# Microbial metabolism in diverse environments - Candidatus Nitrospira allomarina (part 2 of 2)
KEGG pathway nall01120
Organism: Candidatus Nitrospira allomarina (Prokaryotes > Bacteria > Nitrospirota > Nitrospira)
Derived from the reference map by orthology, which does not show that the pathway is active here.

## Further reactions
Thiosulfate <=> Tetrathionate. 2 Thiosulfate + 2 Ferricytochrome c <=> Tetrathionate + 2 Ferrocytochrome c (R00029, EC 1.8.2.2). Catalysed by thiosulfate dehydrogenase: PP769_14255.
Glycolate <=> Glyoxylate. Glycolate + NAD+ <=> Glyoxylate + NADH + H+ (R00717, EC 1.1.1.26). Catalysed by glyoxylate reductase: PP769_08285.
Pyruvate <=> Phosphoenolpyruvate. ATP + Pyruvate <=> ADP + Phosphoenolpyruvate (R00200, EC 2.7.1.40). Catalysed by pyruvate kinase: pyk (PP769_05120), pyk (PP769_08045).
Phosphoenolpyruvate <=> 3-Phosphonopyruvate (R00661, EC 5.4.2.9). Catalysed by phosphoenolpyruvate phosphomutase: aepX (PP769_10810).
Pyruvate <=> Acetyl-CoA. Pyruvate + CoA + NAD+ <=> Acetyl-CoA + CO2 + NADH + H+ (R00209, EC 1.2.1.104). Catalysed by pyruvate dehydrogenase E1 component subunit alpha: pdhA (PP769_18925); pyruvate dehydrogenase E1 component subunit beta: PP769_18920; dihydrolipoyl dehydrogenase: lpdA (PP769_15565); pyruvate dehydrogenase E2 component (dihydrolipoyllysine-residue acetyltransferase): PP769_18915.
(S)-3-Hydroxybutanoyl-CoA <=> Acetoacetyl-CoA. (S)-3-Hydroxybutanoyl-CoA + NADP+ <=> Acetoacetyl-CoA + NADPH + H+ (R01976, EC 1.1.1.157). Catalysed by 3-hydroxybutyryl-CoA dehydrogenase: PP769_13815.
L-Glutamate <=> L-Glutamine. 2 L-Glutamate + NADP+ <=> L-Glutamine + 2-Oxoglutarate + NADPH + H+ (R00114, EC 1.4.1.13). Catalysed by glutamate synthase (NADPH) large chain: gltB; glutamate synthase (NADPH) small chain: PP769_00210.
L-Glutamate <=> 2-Oxoglutarate. L-Glutamate + NAD+ + H2O <=> 2-Oxoglutarate + Ammonia + NADH + H+ (R00243, EC 1.4.1.3). Catalysed by glutamate dehydrogenase (NAD(P)+): PP769_13040.
2-Oxoglutarate <=> Succinyl-CoA. 2-Oxoglutarate + CoA + NAD+ <=> Succinyl-CoA + CO2 + NADH + H+ (R08549, EC 1.2.1.105). Catalysed by dihydrolipoyl dehydrogenase: lpdA.
L-Glutamate <=> L-Glutamyl-tRNA(Glu). tRNA(Glu) + L-Glutamate + ATP <=> L-Glutamyl-tRNA(Glu) + Diphosphate + AMP (R05578, EC 6.1.1.17). Catalysed by glutamyl-tRNA synthetase: gltX (PP769_08970).
L-Glutamyl-tRNA(Glu) <=> (S)-4-Amino-5-oxopentanoate. L-Glutamyl-tRNA(Glu) + NADPH + H+ <=> (S)-4-Amino-5-oxopentanoate + tRNA(Glu) + NADP+ (R04109, EC 1.2.1.70). Catalysed by glutamyl-tRNA reductase: hemA (PP769_07905).
(S)-4-Amino-5-oxopentanoate <=> 5-Aminolevulinate. 5-Aminolevulinate <=> (S)-4-Amino-5-oxopentanoate (R02272, EC 5.4.3.8). Catalysed by glutamate-1-semialdehyde 2,1-aminomutase: hemL (PP769_03685).
5-Aminolevulinate <=> Porphobilinogen. 2 5-Aminolevulinate <=> Porphobilinogen + 2 H2O (R00036, EC 4.2.1.24). Catalysed by porphobilinogen synthase: hemB (PP769_07925).
Porphobilinogen <=> Hydroxymethylbilane. 4 Porphobilinogen + H2O <=> Hydroxymethylbilane + 4 Ammonia (R00084, EC 2.5.1.61). Catalysed by hydroxymethylbilane synthase: hemC (PP769_07910).
Hydroxymethylbilane <=> Uroporphyrinogen III. Hydroxymethylbilane <=> Uroporphyrinogen III + H2O (R03165, EC 4.2.1.75). Catalysed by uroporphyrinogen-III synthase: PP769_04610; uroporphyrinogen III methyltransferase / synthase: cobA (PP769_07915).
Uroporphyrinogen III <=> Precorrin 2. 2 S-Adenosyl-L-methionine + Uroporphyrinogen III <=> 2 S-Adenosyl-L-homocysteine + Precorrin 2 (R03194, EC 2.1.1.107). Catalysed by uroporphyrinogen III methyltransferase / synthase: cobA.
3-Phospho-D-glycerate <=> 3-Phosphonooxypyruvate. 3-Phospho-D-glycerate + NAD+ <=> 3-Phosphonooxypyruvate + NADH + H+ (R01513, EC 1.1.1.95). Catalysed by D-3-phosphoglycerate dehydrogenase / 2-oxoglutarate reductase: serA (PP769_06150).
D-Fructose 6-phosphate <=> D-Erythrose 4-phosphate. D-Fructose 6-phosphate + Orthophosphate <=> Acetyl phosphate + D-Erythrose 4-phosphate + H2O (R00761, EC 4.1.2.22). Catalysed by xylulose-5-phosphate/fructose-6-phosphate phosphoketolase: PP769_09960.
D-Fructose 6-phosphate <=> D-Fructose 1,6-bisphosphate. Diphosphate + D-Fructose 6-phosphate <=> Orthophosphate + D-Fructose 1,6-bisphosphate (R00764, EC 2.7.1.90). Catalysed by ATP-dependent phosphofructokinase / diphosphate-dependent phosphofructokinase: pfp.
D-Lysine <=> 6-Amino-2-oxohexanoate. D-Lysine + 2-Oxo acid <=> 6-Amino-2-oxohexanoate + D-Amino acid (R02851, EC 2.6.1.21). Catalysed by D-alanine transaminase: dat (PP769_00165).
L-Serine <=> O-Acetyl-L-serine. L-Serine + Acetyl-CoA <=> O-Acetyl-L-serine + CoA (R00586, EC 2.3.1.30). Catalysed by serine O-acetyltransferase: cysE (PP769_13030).
Hydrogen sulfide + O-Acetyl-L-serine <=> Acetate + L-Cysteine. O-Acetyl-L-serine + Hydrogen sulfide <=> L-Cysteine + Acetate (R00897, EC 2.5.1.47). Catalysed by cysteine synthase: cysK (PP769_15655).
L-Serine <=> 5,10-Methylenetetrahydromethanopterin. L-Serine + 5,6,7,8-Tetrahydromethanopterin <=> 5,10-Methylenetetrahydromethanopterin + Glycine + H2O (R09099, EC 2.1.2.1). Catalysed by glycine hydroxymethyltransferase: PP769_10600.
2-Phospho-D-glycerate <=> 3-Phospho-D-glycerate (R01518, EC 5.4.2.11, 5.4.2.12). Catalysed by 2,3-bisphosphoglycerate-dependent phosphoglycerate mutase: PP769_00355, PP769_03765; 2,3-bisphosphoglycerate-independent phosphoglycerate mutase: PP769_01195.
alpha-D-Glucose 6-phosphate <=> beta-D-Fructose 6-phosphate (R02740, EC 5.3.1.9). Catalysed by glucose-6-phosphate isomerase: pgi; transaldolase / glucose-6-phosphate isomerase: PP769_08385.
Homogentisate <=> 4-Maleylacetoacetate. Homogentisate + Oxygen <=> 4-Maleylacetoacetate (R02519, EC 1.13.11.5). Catalysed by homogentisate 1,2-dioxygenase: PP769_13855.
3,4-Dihydroxybenzoate <=> 3-Carboxy-cis,cis-muconate. 3,4-Dihydroxybenzoate + Oxygen <=> 3-Carboxy-cis,cis-muconate (R01631, EC 1.13.11.3). Catalysed by protocatechuate 3,4-dioxygenase, beta subunit: PP769_17940.
2,3-Dihydroxytoluene <=> 2-Hydroxy-6-keto-2,4-heptadienoate. 2,3-Dihydroxytoluene + Oxygen <=> 2-Hydroxy-6-keto-2,4-heptadienoate (R04089, EC 1.13.11.2). Catalysed by catechol 2,3-dioxygenase: PP769_18885.
Formaldehyde <=> Formate. Formaldehyde + NAD+ + H2O <=> Formate + NADH + H+ (R00604, EC 1.2.1.46). Catalysed by glutathione-independent formaldehyde dehydrogenase: PP769_19100.
D-Gluconic acid <=> 6-Phospho-D-gluconate. ATP + D-Gluconic acid <=> ADP + 6-Phospho-D-gluconate (R01737, EC 2.7.1.12). Catalysed by gluconokinase: PP769_19110.
L-Aspartate 4-semialdehyde <=> (2S,4S)-4-Hydroxy-2,3,4,5-tetrahydrodipicolinate. L-Aspartate 4-semialdehyde + Pyruvate <=> (2S,4S)-4-Hydroxy-2,3,4,5-tetrahydrodipicolinate + H2O (R10147, EC 4.3.3.7). Catalysed by 4-hydroxy-tetrahydrodipicolinate synthase: dapA (PP769_03665).
Xanthine <=> Urate. Xanthine + NAD+ + H2O <=> Urate + NADH + H+ (R02103, EC 1.17.1.4). Catalysed by xanthine dehydrogenase small subunit: xdhA (PP769_14820); xanthine dehydrogenase large subunit: xdhB (PP769_14825).
Ammonia <=> L-Glutamine. ATP + L-Glutamate + Ammonia <=> ADP + Orthophosphate + L-Glutamine (R00253, EC 6.3.1.2). Catalysed by glutamine synthetase: glnA (PP769_15400).
Sulfate <=> Adenylyl sulfate. ADP + Sulfate <=> Orthophosphate + Adenylyl sulfate (R00530, EC 2.7.7.5). Catalysed by sulfate adenylyltransferase (ADP) / ATP adenylyltransferase: PP769_09655.
3'-Phosphoadenylyl sulfate <=> Adenylyl sulfate. 3'-Phosphoadenylyl sulfate + H2O <=> Adenylyl sulfate + Orthophosphate (R00508, EC 3.1.3.7). Catalysed by 3'(2'), 5'-bisphosphate nucleotidase: PP769_02340.
Sulfite <=> Sulfate. Sulfite + H2O + 2 Ferricytochrome c <=> Sulfate + 2 Ferrocytochrome c + 2 H+ (R00528, EC 1.8.2.1). Catalysed by sulfite dehydrogenase (cytochrome) subunit A: PP769_05130.
Methanethiol <=> Dimethyl sulfide. S-Adenosyl-L-methionine + Methanethiol <=> S-Adenosyl-L-homocysteine + Dimethyl sulfide (R11546, EC 2.1.1.334). Catalysed by methanethiol S-methyltransferase: PP769_09240.
UDP-glucose <=> UDP-glucuronate. UDP-glucose + H2O + 2 NAD+ <=> UDP-glucuronate + 2 NADH + 2 H+ (R00286, EC 1.1.1.22). Catalysed by UDPglucose 6-dehydrogenase: PP769_03355.
O-Phospho-L-serine <=> L-Serine. O-Phospho-L-serine + H2O <=> L-Serine + Orthophosphate (R00582, EC 3.1.3.3). Catalysed by phosphoserine / homoserine phosphotransferase: thrH (PP769_02645).
Ethanol <=> Acetaldehyde. Ethanol + NADP+ <=> Acetaldehyde + NADPH + H+ (R00746, EC 1.1.1.2). Catalysed by alcohol dehydrogenase (NADP+): PP769_16040, PP769_17420, PP769_17435.
Ethanol <=> Acetaldehyde. Ethanol + NAD+ <=> Acetaldehyde + NADH + H+ (R00754, EC 1.1.1.1). Catalysed by alcohol dehydrogenase, propanol-preferring: PP769_10250.
D-Fructose 1-phosphate <=> Glycerone phosphate. D-Fructose 1-phosphate <=> Glycerone phosphate + D-Glyceraldehyde (R02568, EC 4.1.2.13). Catalysed by fructose-bisphosphate aldolase, class I: PP769_13035.
D-Glucono-1,5-lactone <=> D-Gluconic acid. D-Glucono-1,5-lactone + H2O <=> D-Gluconic acid (R01519, EC 3.1.1.17). Catalysed by gluconolactonase: PP769_11155.
beta-D-Glucose <=> beta-D-Glucose 6-phosphate. ATP + beta-D-Glucose <=> ADP + beta-D-Glucose 6-phosphate (R01600, EC 2.7.1.2). Catalysed by glucokinase: glk (PP769_05960).
beta-D-Glucose <=> beta-D-Glucose 6-phosphate. Polyphosphate + beta-D-Glucose <=> Polyphosphate + beta-D-Glucose 6-phosphate (R02187, EC 2.7.1.63). Catalysed by polyphosphate glucokinase: PP769_00825.
alpha-D-Glucose <=> alpha-D-Glucose 6-phosphate. ATP + alpha-D-Glucose <=> ADP + alpha-D-Glucose 6-phosphate (R01786, EC 2.7.1.2). Catalysed by glucokinase: glk.
alpha-D-Glucose <=> alpha-D-Glucose 6-phosphate. Polyphosphate + alpha-D-Glucose <=> Polyphosphate + alpha-D-Glucose 6-phosphate (R02189, EC 2.7.1.63). Catalysed by polyphosphate glucokinase: PP769_00825.
D-Glucose 1-phosphate <=> alpha-D-Glucose 6-phosphate (R00959, EC 5.4.2.2). Catalysed by phosphoglucomutase: pgm (PP769_16990); phosphomannomutase / phosphoglucomutase: PP769_13005.
myo-Inositol <=> 2,4,6/3,5-Pentahydroxycyclohexanone. myo-Inositol + NAD+ <=> 2,4,6/3,5-Pentahydroxycyclohexanone + NADH + H+ (R01183, EC 1.1.1.18). Catalysed by myo-inositol 2-dehydrogenase / D-chiro-inositol 1-dehydrogenase: PP769_04095.
Benzoyl phosphate <=> Benzoate. Benzoyl phosphate + H2O <=> Benzoate + Orthophosphate (R01421, EC 3.6.1.7). Catalysed by acylphosphatase: PP769_14195.
L-Homoserine <=> O-Phospho-L-homoserine. ATP + L-Homoserine <=> ADP + O-Phospho-L-homoserine (R01771, EC 2.7.1.39). Catalysed by phosphoserine / homoserine phosphotransferase: thrH.
O-Phospho-L-homoserine <=> L-Threonine. O-Phospho-L-homoserine + H2O <=> L-Threonine + Orthophosphate (R01466, EC 4.2.3.1). Catalysed by threonine synthase: thrC (PP769_01200), thrC (PP769_15665).
L-Threonine <=> Glycine. L-Threonine <=> Glycine + Acetaldehyde (R00751, EC 4.1.2.48). Catalysed by threonine aldolase: ltaE (PP769_08865).
L-Homoserine <=> L-Aspartate 4-semialdehyde. L-Homoserine + NAD+ <=> L-Aspartate 4-semialdehyde + NADH + H+ (R01773, EC 1.1.1.3). Catalysed by homoserine dehydrogenase: PP769_01205.
L-Homoserine <=> L-Aspartate 4-semialdehyde. L-Homoserine + NADP+ <=> L-Aspartate 4-semialdehyde + NADPH + H+ (R01775, EC 1.1.1.3). Catalysed by homoserine dehydrogenase: PP769_01205.
epsilon-Caprolactone <=> 6-Hydroxyhexanoic acid. epsilon-Caprolactone + H2O <=> 6-Hydroxyhexanoic acid (R03751, EC 3.1.1.17). Catalysed by gluconolactonase: PP769_11155.
LL-2,6-Diaminoheptanedioate <=> meso-2,6-Diaminoheptanedioate (R02735, EC 5.1.1.7). Catalysed by diaminopimelate epimerase: dapF (PP769_17500).
meso-2,6-Diaminoheptanedioate <=> L-Lysine. meso-2,6-Diaminoheptanedioate <=> L-Lysine + CO2 (R00451, EC 4.1.1.20). Catalysed by diaminopimelate decarboxylase: lysA (PP769_03660).
L-Fuculose 1-phosphate <=> (S)-Lactaldehyde + Glycerone phosphate. L-Fuculose 1-phosphate <=> Glycerone phosphate + (S)-Lactaldehyde (R02262, EC 4.1.2.17). Catalysed by L-fuculose-phosphate aldolase: PP769_04845.
D-Allose 6-phosphate <=> D-Allulose 6-phosphate (R09030, EC 5.3.1.6). Catalysed by ribose 5-phosphate isomerase B: PP769_11160.
2-Aminoethylphosphonate <=> Phosphonoacetaldehyde. 2-Aminoethylphosphonate + Pyruvate <=> Phosphonoacetaldehyde + L-Alanine (R04152, EC 2.6.1.37). Catalysed by 2-aminoethylphosphonate-pyruvate transaminase: PP769_08345.
O-Phospho-L-serine <=> 3-Phosphonooxypyruvate. O-Phospho-L-serine + 2-Oxoglutarate <=> 3-Phosphonooxypyruvate + L-Glutamate (R04173, EC 2.6.1.52). Catalysed by phosphoserine aminotransferase: serC (PP769_06145).
2,3,4,5-Tetrahydrodipicolinate <=> (2S,4S)-4-Hydroxy-2,3,4,5-tetrahydrodipicolinate. 2,3,4,5-Tetrahydrodipicolinate + NAD+ + H2O <=> (2S,4S)-4-Hydroxy-2,3,4,5-tetrahydrodipicolinate + NADH + H+ (R04198, EC 1.17.1.8). Catalysed by 4-hydroxy-tetrahydrodipicolinate reductase: dapB (PP769_03670).
2,3,4,5-Tetrahydrodipicolinate <=> (2S,4S)-4-Hydroxy-2,3,4,5-tetrahydrodipicolinate. 2,3,4,5-Tetrahydrodipicolinate + NADP+ + H2O <=> (2S,4S)-4-Hydroxy-2,3,4,5-tetrahydrodipicolinate + NADPH + H+ (R04199, EC 1.17.1.8). Catalysed by 4-hydroxy-tetrahydrodipicolinate reductase: dapB.
Protoanemonin <=> cis-Acetylacrylate. Protoanemonin + H2O <=> cis-Acetylacrylate (R05510, EC 3.1.1.45). Catalysed by carboxymethylenebutenolidase: PP769_17135.
N-Succinyl-LL-2,6-diaminoheptanedioate <=> N-Succinyl-2-L-amino-6-oxoheptanedioate. N-Succinyl-LL-2,6-diaminoheptanedioate + 2-Oxoglutarate <=> N-Succinyl-2-L-amino-6-oxoheptanedioate + L-Glutamate (R04475, EC 2.6.1.17). Catalysed by acetylornithine/N-succinyldiaminopimelate aminotransferase: PP769_03635.
cis-4-Carboxymethylenebut-2-en-4-olide <=> 2-Maleylacetate. cis-4-Carboxymethylenebut-2-en-4-olide + H2O <=> 2-Maleylacetate (R03893, EC 3.1.1.45). Catalysed by carboxymethylenebutenolidase: PP769_17135.
3-Sulfocatechol <=> 2-Hydroxymuconate. 3-Sulfocatechol + Oxygen + H2O <=> 2-Hydroxymuconate + Sulfite (R07795, EC 1.13.11.2). Catalysed by catechol 2,3-dioxygenase: PP769_18885.
trans-3-Chloro-2-propene-1-ol <=> trans-3-Chloroallyl aldehyde. trans-3-Chloro-2-propene-1-ol + NAD+ <=> trans-3-Chloroallyl aldehyde + NADH + H+ (R05233, EC 1.1.1.1). Catalysed by alcohol dehydrogenase, propanol-preferring: PP769_10250.
cis-3-Chloro-2-propene-1-ol <=> cis-3-Chloroallyl aldehyde. cis-3-Chloro-2-propene-1-ol + NAD+ <=> cis-3-Chloroallyl aldehyde + NADH + H+ (R05234, EC 1.1.1.1). Catalysed by alcohol dehydrogenase, propanol-preferring: PP769_10250.
3-Vinylcatechol <=> 2-Hydroxy-6-oxoocta-2,4,7-trienoate. 3-Vinylcatechol + Oxygen <=> 2-Hydroxy-6-oxoocta-2,4,7-trienoate (R05404, EC 1.13.11.2). Catalysed by catechol 2,3-dioxygenase: PP769_18885.
Phenylacetaldehyde <=> Phenylacetic acid. Phenylacetaldehyde + NAD+ + H2O <=> Phenylacetic acid + NADH + H+ (R02536, EC 1.2.1.39). Catalysed by phenylacetaldehyde dehydrogenase: PP769_03680.
4-Chlorocatechol <=> 5-Chloro-2-hydroxymuconic semialdehyde. 4-Chlorocatechol + Oxygen <=> 5-Chloro-2-hydroxymuconic semialdehyde (R05406, EC 1.13.11.2). Catalysed by catechol 2,3-dioxygenase: PP769_18885.
cis-2-Chloro-4-carboxymethylenebut-2-en-1,4-olide <=> 2-Chloromaleylacetate. cis-2-Chloro-4-carboxymethylenebut-2-en-1,4-olide + H2O <=> 2-Chloromaleylacetate (R05511, EC 3.1.1.45). Catalysed by carboxymethylenebutenolidase: PP769_17135.
trans-4-Carboxymethylenebut-2-en-4-olide <=> 2-Maleylacetate. trans-4-Carboxymethylenebut-2-en-4-olide + H2O <=> 2-Maleylacetate (R06838, EC 3.1.1.45). Catalysed by carboxymethylenebutenolidase: PP769_17135.
2,5-Dichloro-carboxymethylenebut-2-en-4-olide <=> 2,5-Dichloro-4-oxohex-2-enedioate. 2,5-Dichloro-carboxymethylenebut-2-en-4-olide + H2O <=> 2,5-Dichloro-4-oxohex-2-enedioate (R06835, EC 3.1.1.45). Catalysed by carboxymethylenebutenolidase: PP769_17135.
1-Hydroxymethylnaphthalene <=> 1-Naphthaldehyde. 1-Hydroxymethylnaphthalene + NAD+ <=> 1-Naphthaldehyde + NADH + H+ (R06917, EC 1.1.1.1). Catalysed by alcohol dehydrogenase, propanol-preferring: PP769_10250.
(2-Naphthyl)methanol <=> 2-Naphthaldehyde. (2-Naphthyl)methanol + NAD+ <=> 2-Naphthaldehyde + NADH + H+ (R06927, EC 1.1.1.1). Catalysed by alcohol dehydrogenase, propanol-preferring: PP769_10250.
Trinitrotoluene <=> 4-Hydroxylamino-2,6-dinitrotoluene. Trinitrotoluene + 2 NADPH + 2 H+ <=> 4-Hydroxylamino-2,6-dinitrotoluene + 2 NADP+ + H2O (R08014, EC 1.-.-.-). Catalysed by N-ethylmaleimide reductase: PP769_03855, PP769_11060.
2,4-Diamino-6-nitrotoluene <=> 2,4-Diamino-6-hydroxylaminotoluene (R08034, EC 1.2.7.1). Catalysed by pyruvate ferredoxin oxidoreductase alpha subunit: PP769_02325, PP769_02605, porA; pyruvate ferredoxin oxidoreductase beta subunit: PP769_02320, PP769_02625, PP769_09425; pyruvate ferredoxin oxidoreductase delta subunit: PP769_02310; pyruvate ferredoxin oxidoreductase gamma subunit: PP769_02315, PP769_02620, PP769_09415.
Trinitrotoluene <=> 4-Hydroxylamino-2,6-dinitrotoluene. Trinitrotoluene + 2 NADH + 2 H+ <=> 4-Hydroxylamino-2,6-dinitrotoluene + 2 NAD+ + H2O (R08017, EC 1.-.-.-). Catalysed by N-ethylmaleimide reductase: PP769_03855, PP769_11060.
Trinitrotoluene <=> 2-Hydroxylamino-4,6-dinitrotoluene. Trinitrotoluene + 2 NADH + 2 H+ <=> 2-Hydroxylamino-4,6-dinitrotoluene + 2 NAD+ + H2O (R08042, EC 1.-.-.-). Catalysed by N-ethylmaleimide reductase: PP769_03855, PP769_11060.
5-Fluoromuconolactone <=> 2-Maleylacetate. 5-Fluoromuconolactone + H2O <=> 2-Maleylacetate + Hydrofluoric acid (R08120, EC 3.1.1.45). Catalysed by carboxymethylenebutenolidase: PP769_17135.
4-Fluoromuconolactone <=> 2-Maleylacetate. 4-Fluoromuconolactone + H2O <=> 2-Maleylacetate + Hydrofluoric acid (R08121, EC 3.1.1.45). Catalysed by carboxymethylenebutenolidase: PP769_17135.
2,3,5-Trichlorodienelactone <=> 2,3,5-Trichloromaleylacetate. 2,3,5-Trichlorodienelactone + H2O <=> 2,3,5-Trichloromaleylacetate (R09136, EC 3.1.1.45). Catalysed by carboxymethylenebutenolidase: PP769_17135.
3-Chloro-2-methyldienelactone <=> 3-Chloro-2-methylmaleylacetate. 3-Chloro-2-methyldienelactone + H2O <=> 3-Chloro-2-methylmaleylacetate (R09220, EC 3.1.1.45). Catalysed by carboxymethylenebutenolidase: PP769_17135.
2-Chloro-5-methyl-cis-dienelactone <=> 2-Chloro-5-methylmaleylacetate. 2-Chloro-5-methyl-cis-dienelactone + H2O <=> 2-Chloro-5-methylmaleylacetate (R09222, EC 3.1.1.45). Catalysed by carboxymethylenebutenolidase: PP769_17135.
1D-chiro-Inositol <=> 1-Keto-D-chiro-inositol. 1D-chiro-Inositol + NAD+ <=> 1-Keto-D-chiro-inositol + NADH + H+ (R09951, EC 1.1.1.369). Catalysed by myo-inositol 2-dehydrogenase / D-chiro-inositol 1-dehydrogenase: PP769_04095.

## Other genes on the map
PP769_01355: 2Fe-2S iron-sulfur cluster-binding protein [K04755]
PP769_02150: 2Fe-2S iron-sulfur cluster-binding protein [K04755]

## Modules complete in this genome
Pentose phosphate pathway (Pentose phosphate cycle) (M00004)
Pentose phosphate pathway, oxidative phase, glucose-6P => ribulose-5P (M00006)
Pentose phosphate pathway, non-oxidative phase, fructose-6P => ribose-5P (M00007)
Assimilatory sulfate reduction, sulfate => H2S (M00176)
Methylcitrate cycle (M00982)
